Pathway: Sulfur cycle - Alkalimarinus alittae
KEGG pathway alkm01320
Organism: Alkalimarinus alittae (Prokaryotes > Bacteria > other Gammaproteobacteria > Alkalimarinus)
Projected from a reference pathway through KEGG orthologs, so not all of it need apply to this organism.
Class: Pathway map

Sulfur is one of the six most common chemical elements CHNOPS that constitute living organisms. This map shows a biogeochemical cycle of sulfur compounds and how different microorganisms are responsible for chemical transformations under different environments including atmospheric, hydrospheric and lithospheric environments. Details of chemical reactions and responsible enzymes are shown in map00920 for Sulfur metabolism. Here chemical transformations are represented by KEGG modules, including sulfur reduction from elemental sulfur to hydrogen sulfide by sulfur-reducing bacteria and archaea, sulfide oxidation from hydrogen sulfide to elemental sulfur by sulfur-oxidizing phototrophs, sulfur oxidataion from thiosulfate to sulfate by sulfur-oxidizing chemotrophs, dissimilatory sulfate reduction by sulfate-reducing bacteria and archaea, and assimilatory sulfate reduction by both prokaryotes and eukaryotes excluding animals.

## Reactions
- Sulfate => Adenylyl sulfate. ATP + Sulfate <=> Diphosphate + Adenylyl sulfate (R00529, EC 2.7.7.4). Catalysed by sulfate adenylyltransferase subunit 1: cysN (NKI27_05050); sulfate adenylyltransferase subunit 2: cysD (NKI27_05055).
- 3'-Phosphoadenylyl sulfate => Sulfite. Thioredoxin + 3'-Phosphoadenylyl sulfate <=> Thioredoxin disulfide + Sulfite + Adenosine 3',5'-bisphosphate (R02021, EC 1.8.4.8). Catalysed by phosphoadenosine phosphosulfate reductase: NKI27_08855.
- Sulfite => Hydrogen sulfide. Hydrogen sulfide + 3 NADP+ + 3 H2O <=> Sulfite + 3 NADPH + 3 H+ (R00858, EC 1.8.1.2). Catalysed by sulfite reductase (NADPH) hemoprotein beta-component: NKI27_09185.
- Hydrogen sulfide => L-Cysteine. O-Acetyl-L-serine + Hydrogen sulfide <=> L-Cysteine + Acetate (R00897, EC 2.5.1.47). Catalysed by cysteine synthase: cysK (NKI27_08730).

## Modules complete in this genome
- Cysteine biosynthesis, serine => cysteine (M00021)
